reductive TCA cycle II in Brevundimonas naejangsanensis
Subsystem of Brevundimonas-naejangsanensis (paromita98/RECONSTRUCTION-OF-GENOME-SCALE-METABOLIC-MODEL), a genome-scale metabolic model of Brevundimonas naejangsanensis. It holds 24 reactions and 9 genes.

1. (S)-malate:NAD+ oxidoreductase (rxn00248_c0), EC 1.1.1.37
   NAD + L-Malate ⇌ H+ + NADH + Oxaloacetate  (cytosol)
   Genes: NZ_CP032707_1_1046456_1045521

2. (3S)-citryl-CoA oxaloacetate-lyase (acetyl-CoA-forming) (rxn00259_c0), EC 4.1.3.34
   (3S)-Citryl-CoA ⇌ H+ + Acetyl-CoA + Oxaloacetate  (cytosol)

3. pyruvate ferredoxin oxidoreductase (rxn05938_c0), EC 1.2.7.1, 1.2.7.2
   H+ + CO2 + Acetyl-CoA + 2 Reducedferredoxin ⇌ Pyruvate + CoA + 2 Oxidizedferredoxin  (cytosol)

4. PDH2 (rxn10951_c0), EC 1.2.7.1, 1.2.7.2
   2 H+ + Pyruvate + CoA + FMN → CO2 + Acetyl-CoA + FMNH2  (cytosol)

5. 2-oxobutanoate:ferredoxin 2-oxidoreductase (CoA-propionylating) (rxn05940_c0), EC 1.2.7.1, 1.2.7.2
   CoA + 2-Oxobutyrate + 2 Oxidizedferredoxin → H+ + CO2 + Propionyl-CoA + 2 Reducedferredoxin  (cytosol)

6. 2-oxoglutarate synthase (rxn31312_c0), EC 1.2.7.3, 1.2.7.9
   H+ + CO2 + Succinyl-CoA + 2 Reducedferredoxin ⇌ CoA + 2-Oxoglutarate + 2 Oxidizedferredoxin  (cytosol)

7. rxn11735 (rxn11735_c0), EC 6.4.1.7
   ATP + H2CO3 + 2-Oxoglutarate → Phosphate + H+ + ADP + Oxalosuccinate  (cytosol)
   Genes: NZ_CP032707_1_148734_146752 or NZ_CP032707_1_2080777_2082759 or NZ_CP032707_1_2992632_2993960

8. (S)-malate hydro-lyase (fumarate-forming) (rxn00799_c0), EC 4.2.1.2
   L-Malate ⇌ H2O + Fumarate  (cytosol)
   Genes: NZ_CP032707_1_2383937_2382564

9. fumarate reductase (rxn08527_c0), EC 1.3.5.1
   Fumarate + Menaquinol 8 → Succinate + Menaquinone 8  (cytosol)
   Genes: NZ_CP032707_1_1048749_1050530 or NZ_CP032707_1_1050633_1051313

10. Succinate:CoA ligase (ADP-forming) (rxn00285_c0), EC 6.2.1.5
   ATP + CoA + Succinate ⇌ Phosphate + ADP + Succinyl-CoA  (cytosol)
   Genes: NZ_CP032707_1_993773_992877 and NZ_CP032707_1_995020_993836

11. fumarate reductase complex (i.e. FRD, involved in anaerobic respiration, repressed in aerobic respiration) (rxn09272_c0), EC 1.3.5.1
   Succinate + Ubiquinone-8 → Fumarate + Ubiquinol-8  (cytosol)
   Genes: NZ_CP032707_1_1048749_1050530 or NZ_CP032707_1_1050633_1051313

12. fumarate reductase (rxn08528_c0), EC 1.3.5.1
   Fumarate + 2-Demethylmenaquinol 8 → Succinate + 2-Demethylmenaquinone 8  (cytosol)
   Genes: NZ_CP032707_1_1048749_1050530 or NZ_CP032707_1_1050633_1051313

13. Succinic dehydrogenase (rxn09417_c0), EC 1.3.5.1
   Succinate + Ubiquinone-6 → Fumarate + Ubiquinol-6  (cytosol)
   Genes: NZ_CP032707_1_1048749_1050530 or NZ_CP032707_1_1050633_1051313

14. succinate dehydrogenase (menaquinol 7:0 proton) (rxn13706_c0), EC 1.3.5.1
   Fumarate [cytosol] + mql7 [extracellular space] ⇌ Succinate [cytosol] + Menaquinone 7 [extracellular space]
   Genes: NZ_CP032707_1_1048749_1050530 or NZ_CP032707_1_1050633_1051313

15. succinate dehydrogenase (methylmenaquinol 7: 0proton) (rxn13707_c0), EC 1.3.5.1
   Fumarate [cytosol] + methymenaquinol 7 [extracellular space] → Succinate [cytosol] + methylmenaquinone 7 [extracellular space]
   Genes: NZ_CP032707_1_1048749_1050530 or NZ_CP032707_1_1050633_1051313

16. Citrate:CoA ligase (ADP-forming) (rxn00971_c0), EC 6.2.1.18
   H+ + ATP + CoA + Citrate → Phosphate + ADP + (3S)-Citryl-CoA  (cytosol)

17. citrate hydroxymutase (rxn00973_c0), EC 4.2.1.3, 4.2.1.4
   Citrate ⇌ Isocitrate  (cytosol)

18. isocitrate hydro-lyase (cis-aconitate-forming) (rxn01388_c0), EC 4.2.1.3, 4.2.1.4
   Isocitrate ⇌ H2O + cis-Aconitate  (cytosol)

19. citrate hydro-lyase (cis-aconitate-forming) (rxn00974_c0), EC 4.2.1.3, 4.2.1.4
   Citrate ⇌ H2O + cis-Aconitate  (cytosol)

20. isocitrate hydro-lyase (cis-aconitate-forming) (rxn15280_c0), EC 4.2.1.3, 4.2.1.4
   D-threo-Isocitric acid ⇌ H2O + cis-Aconitate  (cytosol)

21. isocitrate hydro-lyase (cis-aconitate-forming) (rxn15281_c0), EC 4.2.1.3, 4.2.1.4
   D-erythro-Isocitric acid ⇌ H2O + cis-Aconitate  (cytosol)

22. Itaconate:CoA ligase (ADP-forming) (rxn01731_c0), EC 6.2.1.5
   H+ + ATP + CoA + Itaconate ⇌ Phosphate + ADP + Itaconyl-CoA  (cytosol)
   Genes: NZ_CP032707_1_993773_992877 and NZ_CP032707_1_995020_993836

23. citrate hydroxymutase (rxn15171_c0), EC 4.2.1.3, 4.2.1.4
   Citrate ⇌ D-threo-Isocitric acid  (cytosol)

24. citrate hydroxymutase (rxn15172_c0), EC 4.2.1.3, 4.2.1.4
   Citrate ⇌ D-erythro-Isocitric acid  (cytosol)

Genes: NZ_CP032707_1_1046456_1045521, NZ_CP032707_1_993773_992877, NZ_CP032707_1_995020_993836, NZ_CP032707_1_2383937_2382564, NZ_CP032707_1_1048749_1050530, NZ_CP032707_1_1050633_1051313, NZ_CP032707_1_148734_146752, NZ_CP032707_1_2080777_2082759, NZ_CP032707_1_2992632_2993960